One subsystem of iJL197 (jclachance/iJL208), a genome-scale metabolic model of an organism or community that the file does not name: 62 reactions and 32 genes.

- Adenosine + H2O + H+ <-> Inosine + Ammonium in the cytosol. Adenosine deaminase (EC 3.5.4.4), encoded by Mfl215.
- Inosine + Phosphate <-> Hypoxanthine + alpha-D-Ribose 1-phosphate in the cytosol. purine-nucleoside phosphorylase (Inosine) (EC 2.4.2.1, 2.4.2.15), encoded by deoD.
- Hypoxanthine + 5-Phospho-alpha-D-ribose 1-diphosphate -> IMP + Diphosphate in the cytosol. hypoxanthine phosphoribosyltransferase (Hypoxanthine) (EC 2.4.2.8), encoded by hpt.
- L-Aspartate + GTP + IMP -> N6-(1,2-Dicarboxyethyl)-AMP + GDP + 2 H+ + Phosphate in the cytosol. adenylosuccinate synthase (EC 6.3.4.4), encoded by Mfl074.
- N6-(1,2-Dicarboxyethyl)-AMP <-> AMP + Fumarate in the cytosol. Adenylsuccinate lyase (EC 4.3.2.2), encoded by Mfl075.
- H2O + IMP + NAD+ -> H+ + NADH + Xanthosine 5'-phosphate in the cytosol. IMP dehydrogenase (EC 1.1.1.205), encoded by Mfl343.
- ATP + L-Glutamine + H2O + Xanthosine 5'-phosphate -> AMP + L-Glutamate + GMP + 2 H+ + Diphosphate in the cytosol. GMP synthase (EC 6.3.5.2), encoded by Mfl342.
- ATP + GMP <-> ADP + GDP in the cytosol. guanylate kinase (GMP:ATP) (EC 2.7.4.8), encoded by gmk.
- dATP + GMP <-> dADP + GDP in the cytosol. guanylate kinase (GMP:dATP) (EC 2.7.4.8), encoded by gmk.
- ATP + dAMP <-> ADP + dADP in the cytosol. deoxyadenylate kinase (EC 2.7.4.11, 2.7.4.13, 2.7.4.3), encoded by adk.
- dADP + H+ + Phosphoenolpyruvate -> dATP + Pyruvate in the cytosol. Pyruvate kinase(6) (dADP:dATP), encoded by Mfl175.
- Adenosine + Phosphate <-> Adenine + alpha-D-Ribose 1-phosphate in the cytosol. purine-nucleoside phosphorylase (Adenosine) (EC 2.4.2.1), encoded by deoD.
- Adenine + 5-Phospho-alpha-D-ribose 1-diphosphate -> AMP + Diphosphate in the cytosol. adenine phosphoribosyltransferase (EC 2.4.2.7, 2.4.2.8), encoded by apt.
- Deoxyadenosine + Phosphate <-> 2-Deoxy-D-ribose 1-phosphate + Adenine in the cytosol. purine-nucleoside phosphorylase (Deoxyadenosine) (EC 2.4.2.1), encoded by deoD.
- Deoxyguanosine + Phosphate <-> 2-Deoxy-D-ribose 1-phosphate + Guanine in the cytosol. purine-nucleoside phosphorylase (Deoxyguanosine) (EC 2.4.2.1, 2.4.2.4), encoded by deoD.
- Guanine + H2O + H+ -> Ammonium + Xanthine in the cytosol. guanine deaminase (EC 3.5.4.3), encoded by Mfl215.
- Guanine + 5-Phospho-alpha-D-ribose 1-diphosphate -> GMP + Diphosphate in the cytosol. Guanine phosphoribosyltransferase (EC 2.4.2.22, 2.4.2.7, 2.4.2.8), encoded by hpt.
- Guanosine + Phosphate <-> Guanine + alpha-D-Ribose 1-phosphate in the cytosol. purine-nucleoside phosphorylase (Guanosine) (EC 2.4.2.1, 2.4.2.15), encoded by deoD.
- Phosphate + Uridine <-> alpha-D-Ribose 1-phosphate + Uracil in the cytosol. pyrimidine-nucleoside phosphorylase (uracil) (EC 2.4.2.2, 2.4.2.3), encoded by deoA.
- 5-Phospho-alpha-D-ribose 1-diphosphate + Uracil -> Diphosphate + UMP in the cytosol. uracil phosphoribosyltransferase (EC 2.4.2.9), encoded by upp.
- ATP + UMP <-> ADP + UDP in the cytosol. UMP kinase (EC 2.7.4.14, 2.7.4.22, 2.7.4.4), encoded by adk or pyrH or gmk.
- AMP + ATP <-> 2 ADP in the cytosol. adenylate kinase (EC 2.7.4.3), encoded by adk.
- P1,P4-Bis(5'-adenosyl) tetraphosphate + H2O -> AMP + ATP + 2 H+ in the cytosol. Ap4A hydrolase, asymmetrically (EC 3.6.1.17, 3.6.1.61), encoded by hit1. Closed in the default model.
- H2O + Adenosine 3',5'-bisphosphate -> AMP + Phosphate in the cytosol. 3',5'-bisphosphate nucleotidase (EC 3.1.3.7, 3.1.3.97), encoded by Mfl278.
- Cytidine + H2O + H+ <-> Ammonium + Uridine in the cytosol. cytidine deaminase (EC 3.5.4.5), encoded by cdd and Mfl466 and folA.
- ATP + Uridine -> ADP + H+ + UMP in the cytosol. uridine kinase (ATP:Uridine) (EC 2.7.1.213, 2.7.1.48), encoded by udk.
- GTP + Uridine -> GDP + H+ + UMP in the cytosol. uridine kinase (GTP:Uridine) (EC 2.7.1.48), encoded by udk.
- ITP + Uridine -> H+ + IDP + UMP in the cytosol. uridine kinase (ITP:Uridine) (EC 2.7.1.48), encoded by udk.
- H+ + IDP + Phosphoenolpyruvate -> ITP + Pyruvate in the cytosol. Pyruvate kinase(5) (IDP:ITP) (EC 2.7.1.40), encoded by Mfl175.
- H2O + ITP -> H+ + IMP + Diphosphate in the cytosol. Nucleoside triphosphate pyrophosphorylase (itp) (EC 3.6.1.-, 3.6.1.8, 3.6.1.9), encoded by Mfl375.
- ATP + Cytidine -> ADP + CMP + H+ in the cytosol. cytidine kinase (ATP) (EC 2.7.1.213, 2.7.1.48), encoded by udk.
- Cytidine + GTP -> CMP + GDP + H+ in the cytosol. cytidine kinase (GTP) (EC 2.7.1.213, 2.7.1.48), encoded by udk.
- ATP + CMP <-> ADP + CDP in the cytosol. cytidylate kinase (CMP) (EC 2.7.4.14, 2.7.4.25), encoded by cmk.
- CDP + H+ + Phosphoenolpyruvate -> CTP + Pyruvate in the cytosol. Pyruvate kinase(4) (CDP:CTP) (EC 2.7.1.40), encoded by Mfl175.
- CDP + Reduced thioredoxin -> dCDP + H2O + Oxidized thioredoxin in the cytosol. ribonucleoside-diphosphate reductase (CDP) (EC 1.17.4.1), encoded by Mfl528 and nrdI and nrdF.
- dCDP + H+ + Phosphoenolpyruvate -> dCTP + Pyruvate in the cytosol. Pyruvate kinase(8) (dCDP:dCTP), encoded by Mfl175.
- ATP + dCMP -> ADP + dCDP in the cytosol. cytidylate kinase (dCMP) (EC 2.7.4.13, 2.7.4.14, 2.7.4.25), encoded by cmk. Closed in the default model.
- ATP + Deoxyadenosine -> ADP + dAMP + H+ in the cytosol. deoxyadenosine kinase (EC 2.7.1.145, 2.7.1.74, 2.7.1.76), encoded by Mfl547.
- Deoxycytidine + H2O + H+ -> Deoxyuridine + Ammonium in the cytosol. deoxycytidine deaminase (EC 3.5.4.5), encoded by (cdd and Mfl466 and folA) or (cdd and Mfl466 and folA). Closed in the default model.
- ATP + Deoxyuridine -> ADP + dUMP + H+ in the cytosol. deoxyuridine kinase (ATP:Deoxyuridine) (EC 2.7.1.145, 2.7.1.21), encoded by tdk.
- dUMP + 5,10-Methylenetetrahydrofolate -> 7,8-Dihydrofolate + dTMP in the cytosol. thymidylate synthase (EC 2.1.1.45), encoded by thyA.
- ATP + dTMP <-> ADP + dTDP in the cytosol. dTMP kinase (EC 2.7.4.12, 2.7.4.13, 2.7.4.9), encoded by tmk.
- dTDP + H+ + Phosphoenolpyruvate -> dTTP + Pyruvate in the cytosol. Pyruvate kinase(7) (dTDP:dTTP), encoded by Mfl175.
- ATP + dUMP <-> ADP + dUDP in the cytosol. uridylate kinase (dUMP) (EC 2.7.4.13, 2.7.4.4, 2.7.4.9), encoded by gmk.
- dUDP + H+ + Phosphoenolpyruvate -> dUTP + Pyruvate in the cytosol. Pyruvate kinase(10) (dGDP:dGTP), encoded by Mfl175.
- dUTP + H2O -> dUMP + H+ + Diphosphate in the cytosol. dUTP diphosphatase (EC 3.6.1.-, 3.6.1.23, 3.6.1.9), encoded by Mfl257.
- ATP + Deoxyguanosine -> ADP + dGMP + H+ in the cytosol. deoxyguanosine kinase (EC 2.7.1.113, 2.7.1.145, 2.7.1.74), encoded by Mfl547.
- ATP + dGMP <-> ADP + dGDP in the cytosol. deoxyguanylate kinase (dGMP:ATP) (EC 2.7.4.12, 2.7.4.13, 2.7.4.8), encoded by gmk.
- dGDP + H+ + Phosphoenolpyruvate -> dGTP + Pyruvate in the cytosol. Pyruvate kinase(9) (dGDP:dGTP), encoded by Mfl175.
- P1,P4-Bis(5'-guanosyl) tetraphosphate + H2O -> GMP + GTP + 2 H+ in the cytosol. Gp4G hydrolase, assymetrically, encoded by hit1. Closed in the default model.
- H2O + XTP -> H+ + Diphosphate + Xanthosine 5'-phosphate in the cytosol. Nucleoside triphosphate pyrophosphorylase (xtp) (EC 3.6.1.-, 3.6.1.66), encoded by Mfl375. Closed in the default model.
- ATP + alpha-D-Ribose 5-phosphate <-> AMP + H+ + 5-Phospho-alpha-D-ribose 1-diphosphate in the cytosol. phosphoribosylpyrophosphate synthetase (EC 2.7.6.1), encoded by Mfl076.
- Deoxyinosine + Phosphate -> 2-Deoxy-D-ribose 1-phosphate + Hypoxanthine in the cytosol. purine-nucleoside phosphorylase (Deoxyinosine) (EC 2.4.2.1, 2.4.2.4), encoded by deoD. Closed in the default model.
- Phosphate + Xanthosine -> alpha-D-Ribose 1-phosphate + Xanthine in the cytosol. purine-nucleoside phosphorylase (Xanthosine) (EC 2.4.2.-, 2.4.2.1), encoded by deoD. Closed in the default model.
- ADP + H+ + Phosphoenolpyruvate -> ATP + Pyruvate in the cytosol. pyruvate kinase (EC 2.7.1.40), encoded by Mfl175.
- H+ + Phosphoenolpyruvate + UDP -> Pyruvate + UTP in the cytosol. Pyruvate kinase(2) (UDP:UTP) (EC 2.7.1.40), encoded by Mfl175.
- ATP + L-Glutamine + H2O + UTP -> ADP + CTP + L-Glutamate + 2 H+ + Phosphate in the cytosol. CTP synthase (glutamine) (EC 6.3.4.2), encoded by pyrG.
- GDP + H+ + Phosphoenolpyruvate -> GTP + Pyruvate in the cytosol. Pyruvate kinase(3) (UDP:UTP) (EC 2.7.1.40), encoded by Mfl175.
- ADP + Reduced thioredoxin -> dADP + H2O + Oxidized thioredoxin in the cytosol. ribonucleoside-diphosphate reductase (ADP) (EC 1.17.4.1), encoded by Mfl528 and nrdI and nrdF.
- GDP + Reduced thioredoxin -> dGDP + H2O + Oxidized thioredoxin in the cytosol. ribonucleoside-diphosphate reductase (GDP) (EC 1.17.4.1), encoded by Mfl528 and nrdI and nrdF.
- Reduced thioredoxin + UDP -> dUDP + H2O + Oxidized thioredoxin in the cytosol. ribonucleoside-diphosphate reductase (UDP) (EC 1.17.4.1), encoded by Mfl528 and nrdI and nrdF.
- ATP + Thymidine -> ADP + dTMP + H+ in the cytosol. thymidine kinase (ATP:thymidine) (EC 2.7.1.145, 2.7.1.21), encoded by tdk.

Subsystem: Nucleotide Salvage Pathway